SRR9219816.asm1 (Gibbons-Lab/2021_microbiome_course_data): genome-scale metabolic model of an organism or community that the file does not name
File SRR9219816.asm1.xml.gz in the GitHub repository Gibbons-Lab/2021_microbiome_course_data.
Description: This model was built with CarveMe version 1.5.1

The model has 2183 reactions, 1303 metabolites and 691 genes. Metabolites by compartment: cytosol 845, extracellular space 247, periplasm 211.
The model file names no subsystems; reactions are grouped by the subsystem or pathway that their identifiers have in BiGG, VMH, KEGG or MetaCyc, so a group may be only a fragment of its pathway.

Subsystems (reactions, genes):
- Exchange and demand reactions: 248, 0
- Transport: 193, 175
- Transport, Inner Membrane: 173, 122
- Nucleotide Salvage Pathway: 118, 50
- Alternate Carbon Metabolism: 105, 90
- Cofactor and Prosthetic Group Biosynthesis: 97, 69
- Glycerophospholipid metabolism: 94, 15
- Transport, Outer Membrane Porin: 64, 2
- Amino Acid Metabolism: 52, 20
- Transport, extracellular: 51, 51
- Nucleotide Metabolism: 50, 21
- Reactions with no subsystem: 43, 29
- Inorganic Ion Transport and Metabolism: 42, 55
- Cell Envelope Biosynthesis: 41, 26
- Arginine and proline metabolism: 31, 17
- Purine and Pyrimidine Biosynthesis: 29, 32
- Glycolysis / Gluconeogenesis: 27, 39
- Membrane Lipid Metabolism: 25, 10
- Methionine Metabolism: 25, 19
- Cofactor and Prosthetic Group Metabolism: 24, 27
- PHAs Metabolism: 22, 1
- Tyrosine, Tryptophan, and Phenylalanine Metabolism: 21, 19
- Pyruvate metabolism: 19, 27
- Oxidative Phosphorylation: 19, 22
- Valine, leucine, and isoleucine metabolism: 18, 7
- Cysteine Metabolism: 17, 13
- Murein Recycling: 15, 16
- Butanoate metabolism: 15, 10
- Amino acids and related molecules: 15, 8
- Nucleotides and nucleic acids: 14, 8
- Purine metabolism: 14, 9
- Threonine and Lysine Metabolism: 14, 15
- Carbohydrate Metabolism: 13, 12
- Carbohydrates and related molecules: 13, 11
- Pentose phosphate pathway: 13, 18
- Murein Biosynthesis: 12, 9
- Transport, Outer Membrane: 11, 0
- Lipid Metabolism: 11, 7
- Folate Metabolism: 11, 10
- ATP-driven transport: 11, 14
- Glycine and Serine Metabolism: 10, 10
- Fructose and mannose metabolism: 9, 8
- Alanine and Aspartate Metabolism: 9, 12
- Starch and sucrose metabolism: 8, 10
- Lysine metabolism: 8, 3
- Valine, leucine and isoleucine degradation: 8, 8
- Nitrogen metabolism: 8, 6
- Iron uptake and metabolism: 8, 5
- Fatty Acid Metabolism: 8, 2
- Glutamate metabolism: 8, 13
- Histidine metabolism: 8, 3
- Metabolite Repair: 8, 2
- Secondary transporters: 7, 6
- Nucleotides: 7, 5
- Citric Acid Cycle: 7, 7
- Glycine, serine and threonine metabolism: 7, 9
- Galactose metabolism: 7, 8
- Pyrimidine metabolism: 7, 5
- Sterol Biosynthesis: 7, 4
- Energy Production and Conversion: 6, 7
- Vitamins and Cofactor Biosynthesis: 6, 2
- Methylglyoxal Metabolism: 6, 8
- Folate biosynthesis: 6, 1
- Glyoxylate and dicarboxylate metabolism: 6, 5
- PEP-dependent transporter: 5, 17
- Cell Wall/Membrane/Envelope Metabolism: 5, 5
- Fatty acid activation: 5, 3
- Transport, ABC system: 4, 4
- Lysine biosynthesis: 4, 3
- Redox Metabolism: 4, 5
- Phenylalanine, tyrosine and tryptophan biosynthesis: 4, 2
- Alternate Carbon and Nitrogen source, Amines and Polyamines Metabolism: 4, 1
- Membrane bioenergetics: 4, 4
- Polyprenyl Metabolism: 4, 2
- Fatty acid synthesis: 4, 7
- Xylan Metabolism: 4, 1
- Glyoxylate Metabolism: 4, 4
- Anaplerotic Reactions: 4, 3
- Amino acid metabolism: Valine, Leucine and Isoleucine biosynthesis: 3, 2
- Riboflavin metabolism: 3, 5
- Propanoate metabolism: 3, 2
- Purine metabolism (De novo): 3, 4
- Glycerolipid metabolism: 3, 6
- Cell Envelope Biosynthesis, Cellulose Metabolism: 3, 2
- Transport of unknown mechanism: 3, 1
- One carbon pool by folate: 3, 2
- Pyrimidine catabolism: 3, 2
- NAD Metabolism: 3, 3
- Thiamine metabolism: 3, 2
- Central Metabolism: 2, 2
- Ubiquinone and other terpenoid-quinone biosynthesis: 2, 2
- Selenoamino acid metabolism: 2, 3
- Coenzymes and prosthetic groups: 2, 2
- Arabinogalactan biosynthesis: 2, 0
- Stickland Reaction: 2, 2
- ROS Detoxification: 2, 2
- Cholesterol metabolism: 2, 4
- Terpenoid backbone biosynthesis: 2, 2
- Glucan Metabolism: 2, 1
- Glutathione metabolism: 2, 1
- Nicotinate and nicotinamide metabolism: 2, 1
- Channel-type facilitator: 2, 5
- Biomass and maintenance functions: 2, 2
- TCA cycle: 2, 5
- Gluconeogenesis: 2, 2
- Aromatic Compounds Degradation, Phenylacetyl CoA Catabolom: 2, 1
- Aminosugar metabolism: 2, 4
- 1 2 Propanediol Catabolism: 1, 0
- Benzoate degradation: 1, 1
- Urea cycle and metabolism of amino groups: 1, 0
- Alternate Carbon and Nitrogen source, Hydroxy proline metabolism: 1, 1
- PHB byosynthesis: 1, 1
- Aminosugars metabolism: 1, 1
- Alternate Carbon, Butanediol Metabolism: 1, 2
- Pyruvate Met: 1, 1
- Vitamins & Cofactor Biosynthesis: 1, 1
- IMP Biosynthesis: 1, 2
- Ubiquinone Biosynthesis: 1, 0
- Cofactor and Prosthetic Group Biosynthesis, Pantothenate and CoA Biosynthesis: 1, 1
- Sulfur metabolism: 1, 1
- Pentose and glucuronate interconversions: 1, 2
- ARG transport: 1, 1
- Alternate Carbon and Nitrogen source, Ectoine Metabolism: 1, 1
- Other Amino Acid Metabolism: 1, 1
- Pyrimidine Biosynthesis: 1, 1
- Phenylacetyl-CoA pathway: 1, 0
- Methionine Salvage: 1, 0
- Fatty Acid Degradation: 1, 3
- Methane metabolism: 1, 2
- Phosphate and sulfur: 1, 0
- Putative Transporters: 1, 1
- Teichoic acid biosynthesis: 1, 1
- Sulfite metabolism: 1, 0
- Lipids: 1, 7
- Fatty acid elongation: 1, 7
- L-alpha-aminoadipic acid (L-AAA) biosynthesis: 1, 0
- Laminarine Metabolism: 1, 1
- Membrane Metabolism: 1, 1
- Cofactor and Prosthetic Group Biosynthesis, Terpenoid backbone biosynthesis: 1, 1
- Inositol phosphate metabolism: 1, 1
- Other: 1, 0
- ORN transport: 1, 1
- Transport, solvent extrusion: 1, 1
- Phenylalanine metabolism: 1, 0
- Pantothenate and CoA biosynthesis: 1, 0
- CoA Biosynthesis: 1, 1
- Translation: 1, 2
- Raffinose Metabolism: 1, 1
- Alternate Carbon source: 1, 1
- Oxidoreduction of electron transfer metabolites: 1, 2
- MAL transport: 1, 0
- Tryptophan metabolism: 1, 3
- Amino sugar and nucleotide sugar metabolism: 1, 1

Biomass reaction Biomass reaction: 0.000223 10-Formyltetrahydrofolate + 0.513689 L-Alanine + 0.000223 S-Adenosyl-L-methionine + 0.295792 L-Arginine + 0.241055 L-Asparagine + 0.241055 L-Aspartate + 54.1248 ATP + 0.005205 Calcium + 0.005205 Chloride + 0.000576 Coenzyme A + 0.0001 Co2+ + 0.133508 CTP + 0.000709 Copper + 0.09158 L-Cysteine + 0.026166 DATP + 0.027017 DCTP + 0.027017 DGTP + 0.026166 DTTP + 0.000223 Flavin adenine dinucleotide oxidized + 0.006715 Fe2+ + 0.007808 Iron (Fe3+) + 0.26316 L-Glutamine + 0.26316 L-Glutamate + 0.612638 Glycine + 0.215096 GTP + 48.6015 H2O + 0.094738 L-Histidine + 0.290529 L-Isoleucine + 0.195193 Potassium + 0.450531 L-Leucine + 0.343161 L-Lysine + 0.153686 L-Methionine + 0.008675 Magnesium + 0.000223 5,10-Methylenetetrahydrofolate + 0.000691 Manganese + 0.0001 Menaquinol 8 + 0.001831 Nicotinamide adenine dinucleotide + 0.000447 Nicotinamide adenine dinucleotide phosphate + 0.185265 L-Phenylalanine + 0.221055 L-Proline + 0.000223 Pyridoxal 5'-phosphate + 0.000223 Riboflavin C17H20N4O6 + 0.215792 L-Serine + 0.004338 Sulfate + 0.000223 5,6,7,8-Tetrahydrofolate + 0.000223 Thiamine diphosphate + 0.253687 L-Threonine + 0.056843 L-Tryptophan + 0.137896 L-Tyrosine + 0.1 Undecaprenyl-diphospho-N-acetylmuramoyl-(N-acetylglucosamine)-L-ala-D-glu-meso-2,6-diaminopimeloyl-D-ala-D-ala + 0.144104 UTP + 0.423162 L-Valine + 0.000341 Zinc => 53.95 ADP + 53.95 H+ + 53.9457 Phosphate + 0.773903 Diphosphate